Naphthalene degradation - Halomonas sp. RT37
KEGG pathway hart00626
Organism: Halomonas sp. RT37
The steps and any description are KEGG's general ones. This genome's genes are matched to them by orthology.
Only part of this genome's gene assignments is listed here.
Class: Metabolism > Xenobiotics biodegradation and metabolism

Reactions:
1-Hydroxymethylnaphthalene => 1-Naphthaldehyde. 1-Hydroxymethylnaphthalene + NAD+ <=> 1-Naphthaldehyde + NADH + H+ (R06917, EC 1.1.1.1). Catalysed by acetaldehyde dehydrogenase / alcohol dehydrogenase: adhE (NFG58_02380).
(2-Naphthyl)methanol => 2-Naphthaldehyde. (2-Naphthyl)methanol + NAD+ <=> 2-Naphthaldehyde + NADH + H+ (R06927, EC 1.1.1.1). Catalysed by acetaldehyde dehydrogenase / alcohol dehydrogenase: adhE.
